One subsystem of blankName (saracardoso/Metabolic_Models), a genome-scale metabolic model of Homo sapiens: 572 reactions and 55 genes (part 1 of 4).

1. uptake of 1-OH-midazolam-glucuronide into hepatocytes
   1'-OH-midazolam-glucuronide [extracellular] -> 1'-OH-midazolam-glucuronide [cytosol]
   Evidence: PMID 17498391 Closed in the default model.

2. beta oxidation of 3-S-hydroxy-pravastatin-CoA to tatranor-CoA derivative in hepatocytes, mitochondria, EC 1.3.99.-, 4.2.1.17, 1.1.1.211, 2.3.1.16
   2 CoA + 2 FAD + 2 H2O + 2 NAD+ + 3'-S-hydroxy-pravastatin-CoA -> 2 acetyl-CoA + 2 FADH2 + 2 H+ + 2 NADH + O2 + 3'-S-hydroxy-pravastatin-tetranor-CoA  (mitochondria)
   Genes: ACADVL or HADHA or HADHB
   Evidence: PMID 1680649

3. 3HPVSTETCOAitm
   3'-S-hydroxy-pravastatin-tetranor-CoA [mitochondria] <-> 3'-S-hydroxy-pravastatin-tetranor-CoA [cytosol]

4. 3HPVSTEThc
   H2O + 3'-S-hydroxy-pravastatin-tetranor-CoA -> CoA + H+ + 3'-S-hydroxy-pravastatin-tetranor  (cytosol)

5. efflux of 3-S-hydroxy-pravastatin-tetranor into bile
   ATP [cytosol] + H2O [cytosol] + 3'-S-hydroxy-pravastatin-tetranor [cytosol] -> ADP [cytosol] + H+ [cytosol] + Pi [cytosol] + 3'-S-hydroxy-pravastatin-tetranor [extracellular]
   Genes: ABCC2 or ABCB11 or ABCG2
   Evidence: PMID 16714062, 17177112 Closed in the default model.

6. exit of 3-S-hydroxy-pravastatin-tetranor into hepatic vein
   3'-S-hydroxy-pravastatin-tetranor [cytosol] <-> 3'-S-hydroxy-pravastatin-tetranor [extracellular]
   Evidence: PMID 1680649, 11192473, 9804052, 16714062, 18563955

7. formation of 3-methoxy-acetaminophen in hepatocytes
   SAM + 3-hydroxy-acetaminophen -> H+ + SAH + 3-methoxy-acetaminophen  (cytosol)
   Evidence: PMID 6705983, 3936286, 12418493 Closed in the default model.

8. sulphation of 3-methoxy-acetaminophen in hepatocytes
   PAPS + SAH + 3-methoxy-acetaminophen -> PAP + SAM + sulphate-conjugate-3-methoxy-acetaminophen  (cytosol)
   Evidence: PMID 1026559, 11215692 Closed in the default model.

9. efflux of sulphate-conjugate-3-methoxy-acetaminophen into hepatic vein
   ATP [cytosol] + H2O [cytosol] + sulphate-conjugate-3-methoxy-acetaminophen [cytosol] -> ADP [cytosol] + H+ [cytosol] + Pi [cytosol] + sulphate-conjugate-3-methoxy-acetaminophen [extracellular]
   Evidence: PMID 1026559, 11215692 Closed in the default model.

10. 3MEACMPitr
   3-methoxy-acetaminophen [cytosol] -> 3-methoxy-acetaminophen [endoplasmic reticulum] Closed in the default model.

11. glucuronidation of 3-methoxy-acetaminophen in hepatocytes, EC 2.4.1.17
   SAH + UDP-glucuronate + 3-methoxy-acetaminophen -> SAM + UDP + glucuronide-conjugate of 3-methoxy-acetaminophen  (endoplasmic reticulum)
   Genes: UGT1A6 or UGT1A9 or UGT1A1
   Evidence: PMID 1026559, 11215692 Closed in the default model.

12. efflux of 3-OH-acetaminophen into hepatic vein
   ATP [cytosol] + H2O [cytosol] + 3-hydroxy-acetaminophen [cytosol] -> ADP [cytosol] + H+ [cytosol] + Pi [cytosol] + 3-hydroxy-acetaminophen [extracellular]
   Evidence: PMID 1026559, 11215692

13. oxidation of 3-alpha-iso-pravastatin to 5,6-epoxy-3-alpha-iso-pravastatin in hepatocytes, EC 1.14.13.-
   H+ + NADPH + O2 + 3-alpha-iso-pravastatin -> H2O + NADP+ + 5,6-epoxy-3-alpha-iso-pravastatin  (endoplasmic reticulum)
   Genes: CYP3A4
   Evidence: PMID 9929499, 1680649, 9804052, 11192474 Closed in the default model.

14. 56EPPVSitr
   5,6-epoxy-3-alpha-iso-pravastatin [endoplasmic reticulum] -> 5,6-epoxy-3-alpha-iso-pravastatin [cytosol] Closed in the default model.

15. efflux of 5,6-epoxy-3-alpha-iso-pravastatin into bile
   ATP [cytosol] + H2O [cytosol] + 5,6-epoxy-3-alpha-iso-pravastatin [cytosol] -> ADP [cytosol] + H+ [cytosol] + Pi [cytosol] + 5,6-epoxy-3-alpha-iso-pravastatin [extracellular]
   Genes: ABCC2 or ABCB11 or ABCG2
   Evidence: PMID 16714062, 17177112 Closed in the default model.

16. exit of 5,6-epoxy-3-alpha-iso-pravastatin into hepatic vein
   5,6-epoxy-3-alpha-iso-pravastatin [cytosol] -> 5,6-epoxy-3-alpha-iso-pravastatin [extracellular]
   Evidence: PMID 1680649, 11192473, 9804052, 16714062, 18563955 Closed in the default model.

17. exit of 5-hydroxy-fluvastatin-glucuronide into hepatic vein for excretion in urine
   5-hydroxy-fluvastatin-glucuronide [cytosol] -> 5-hydroxy-fluvastatin-glucuronide [extracellular]
   Evidence: PMID 8104114, 11368292 Closed in the default model.

18. conversion of 6-beta-carboxy simvastatin lactone to acid form, EC 3.1.1.2
   H2O + 6'-beta-carboxy-simvastatin-lactone form -> H+ + 6'-beta-carboxy-simvastatin-acid form  (cytosol)
   Genes: PON3
   Evidence: PMID 1976071, 9321523 Closed in the default model.

19. efflux of 6-beta-carboxy-simvastatin-acid form into bile
   ATP [cytosol] + H2O [cytosol] + 6'-beta-carboxy-simvastatin-acid form [cytosol] -> ADP [cytosol] + H+ [cytosol] + Pi [cytosol] + 6'-beta-carboxy-simvastatin-acid form [extracellular] Closed in the default model.

20. uptake of 6-beta-hydroxy-lovastatin by hepatocytes
   6'-beta-hydroxy-lovastatin lactone form [extracellular] <-> 6'-beta-hydroxy-lovastatin lactone form [cytosol]
   Evidence: PMID 16714062, 19785645

21. conversion of lactone form of 6-beta-hydroxy-lovastatin to acid form, EC 3.1.1.2
   H2O + 6'-beta-hydroxy-lovastatin lactone form -> H+ + 6'-beta-hydroxy-lovastatin-acid form  (cytosol)
   Genes: PON3
   Evidence: PMID 7905377

22. acid catalyzed rearrangement of 6-beta-hydroxy-lovastatin-acid form
   6'-beta-hydroxy-lovastatin-acid form -> 3'-hydroxy-iso-delta-4',5'-hydroxy acid form of lovastatin  (cytosol)
   Evidence: PMID 7905377

23. release of 3-hydroxy-iso-delta-4,5-hydroxy acid form of lovastatin into bile
   ATP [cytosol] + H2O [cytosol] + 3'-hydroxy-iso-delta-4',5'-hydroxy acid form of lovastatin [cytosol] -> ADP [cytosol] + H+ [cytosol] + Pi [cytosol] + 3'-hydroxy-iso-delta-4',5'-hydroxy acid form of lovastatin [extracellular]
   Genes: ABCB1

24. conversion of 6-beta-hydroxy-methyl simvastatin lactone to acid form, EC 3.1.1.2
   H2O + 6'-beta-hydroxy-methyl-simvastatin-lactone form -> H+ + 6'-beta-hydroxy-methyl-simvastatin-acid form  (cytosol)
   Genes: PON3
   Evidence: PMID 1976071, 9321523 Closed in the default model.

25. efflux of 6-beta-hydroxy-methyl-simvastatin-acid into bile
   ATP [cytosol] + H2O [cytosol] + 6'-beta-hydroxy-methyl-simvastatin-acid form [cytosol] -> ADP [cytosol] + H+ [cytosol] + Pi [cytosol] + 6'-beta-hydroxy-methyl-simvastatin-acid form [extracellular] Closed in the default model.

26. uptake of 6-exomethylene-lovastatin by hepatocytes
   6'-exomethylene-lovastatin lactone form [extracellular] <-> 6'-exomethylene-lovastatin lactone form [cytosol]
   Evidence: PMID 16714062, 19785645

27. conversion of lactone form of 6-exomethylene-lovastatin to acid form, EC 3.1.1.2
   H2O + 6'-exomethylene-lovastatin lactone form -> H+ + 6'-exomethylene-lovastatin-acid form  (cytosol)
   Genes: PON3
   Evidence: PMID 9929499, 15772423, 1929403

28. release of 6-exomethylene-lovastatin-acid form into bile
   ATP [cytosol] + H2O [cytosol] + 6'-exomethylene-lovastatin-acid form [cytosol] -> ADP [cytosol] + H+ [cytosol] + Pi [cytosol] + 6'-exomethylene-lovastatin-acid form [extracellular]
   Genes: ABCB1

29. exit of 6-hydroxy-fluvastatin-glucuronide into hepatic vein for excretion in urine
   6-hydroxy-fluvastatin-glucuronide [cytosol] -> 6-hydroxy-fluvastatin-glucuronide [extracellular]
   Evidence: PMID 8104114, 11368292 Closed in the default model.

30. efflux of 6-hydroxy-fluvastatin into bile for excretion into faeces
   ATP [cytosol] + H2O [cytosol] + 6-hydroxy-fluvastatin [cytosol] -> ADP [cytosol] + H+ [cytosol] + Pi [cytosol] + 6-hydroxy-fluvastatin [extracellular] Closed in the default model.

31. oxidation of 3-alpha-iso-pravastatin to 7-hydroxy-3-alpha-iso-pravastatin in hepatocytes, EC 1.14.13.-
   H+ + NADPH + O2 + 3-alpha-iso-pravastatin -> H2O + NADP+ + 7-hydroxy-3-alpha-iso-pravastatin  (endoplasmic reticulum)
   Genes: CYP3A4
   Evidence: PMID 9929499, 1680649, 9804052, 11192474 Closed in the default model.

32. 7HPVSitr
   7-hydroxy-3-alpha-iso-pravastatin [endoplasmic reticulum] -> 7-hydroxy-3-alpha-iso-pravastatin [cytosol] Closed in the default model.

33. efflux of 7-hydroxy-3-alpha-iso-pravastatin into bile
   ATP [cytosol] + H2O [cytosol] + 7-hydroxy-3-alpha-iso-pravastatin [cytosol] -> ADP [cytosol] + H+ [cytosol] + Pi [cytosol] + 7-hydroxy-3-alpha-iso-pravastatin [extracellular]
   Genes: ABCC2 or ABCB11 or ABCG2
   Evidence: PMID 16714062, 17177112 Closed in the default model.

34. exit of 7-hydroxy-3-alpha-iso-pravastatin into hepatic vein
   7-hydroxy-3-alpha-iso-pravastatin [cytosol] -> 7-hydroxy-3-alpha-iso-pravastatin [extracellular]
   Evidence: PMID 1680649, 11192473, 9804052, 16714062, 18563955 Closed in the default model.

35. uptake of allopurinol by the enterocytes
   H+ [extracellular] + allopurinol [extracellular] -> H+ [cytosol] + allopurinol [cytosol]
   Genes: SLC28A3
   Evidence: PMID 17655371 Closed in the default model.

36. oxidation of allopurinol to oxypurinol in hepatocytes, EC 1.17.3.2, 1.2.3.1
   H2O + O2 + allopurinol -> H2O2 + oxypurinol  (cytosol)
   Genes: AOX1 or XDH
   Evidence: PMID 17655371

37. conjugation of oxypurinol to oxypurinol-1-riboside
   oxypurinol + udp-ribose -> H+ + UDP + oxypurinol-1-riboside  (cytosol)
   Evidence: PMID 17655371 Closed in the default model.

38. release of oxypurinol-1-riboside into hepatic vein
   oxypurinol-1-riboside [cytosol] -> oxypurinol-1-riboside [extracellular]
   Evidence: PMID 17655371 Closed in the default model.

39. conjugation of oxypurinol to oxypurinol-7-riboside
   oxypurinol + udp-ribose -> H+ + UDP + oxypurinol-7-riboside  (cytosol)
   Evidence: PMID 17655371 Closed in the default model.

40. release of oxypurinol-7-riboside into hepatic vein
   oxypurinol-7-riboside [cytosol] -> oxypurinol-7-riboside [extracellular]
   Evidence: PMID 17655371 Closed in the default model.

41. release of oxypurinol into portal blood
   H+ [cytosol] + oxypurinol [cytosol] <-> H+ [extracellular] + oxypurinol [extracellular]
   Evidence: PMID 17655371

42. uptake of oxypurinol by hepatocytes
   oxypurinol [extracellular] -> oxypurinol [cytosol]
   Genes: SLC22A7
   Evidence: PMID 17655371 Closed in the default model.

43. uptake of allopurinol by the hepatocytes
   allopurinol [extracellular] <-> allopurinol [cytosol]
   Genes: SLC22A7
   Evidence: PMID 17655371

44. uptake of allopurinol by the enterocytes
   Na+ [extracellular] + allopurinol [extracellular] -> Na+ [cytosol] + allopurinol [cytosol]
   Genes: SLC28A2 or SLC28A1 or SLC28A3
   Evidence: PMID 14625347, 17722647 Closed in the default model.

45. efflux of AM1Ac-cyclosporine into hepatic vein
   AM1Ac (cyclosporine) [cytosol] -> AM1Ac (cyclosporine) [extracellular]
   Evidence: PMID 1788988, 8361996, 8595701, 3276417 Closed in the default model.

46. efflux of AM1c-glucuronide into bile
   ATP [cytosol] + H2O [cytosol] + AM1c-glucuronide (cyclosporine) [cytosol] -> ADP [cytosol] + H+ [cytosol] + Pi [cytosol] + AM1c-glucuronide (cyclosporine) [extracellular]
   Evidence: PMID 8361996, 8595701, 3276417, 1788988 Closed in the default model.

47. release of S-carboxy ibuprofen glucuronide into hepatic vein
   S-carboxy ibuprofen glucuronide [cytosol] -> S-carboxy ibuprofen glucuronide [extracellular]
   Evidence: PMID 9515184 Closed in the default model.

48. de-lactonization of cerivastatin-M31 to cerivastatin-M23 in hepatocytes
   H+ + H2O + SAH + cerivastatin-M31 -> SAM + cerivastatin-M23  (cytosol)
   Evidence: PMID 9172950, 11950779, 15801541 Closed in the default model.

49. efflux of cerivastatin-M23 into bile
   ATP [cytosol] + H2O [cytosol] + cerivastatin-M23 [cytosol] -> ADP [cytosol] + H+ [cytosol] + Pi [cytosol] + cerivastatin-M23 [extracellular]
   Genes: ABCG2 Closed in the default model.

50. exit of cerivastatin-M23 into hepatic vein
   cerivastatin-M23 [cytosol] -> cerivastatin-M23 [extracellular]
   Evidence: PMID 10976657 Closed in the default model.

51. exit of deoxy-fluvastatin-dinor into hepatic vein for excretion in urine
   deoxy-fluvastatin-dinor [cytosol] -> deoxy-fluvastatin-dinor [extracellular]
   Evidence: PMID 8104114, 11368292 Closed in the default model.

52. efflux of N-desisopropyl-fluvastatin into bile for excretion into faeces
   ATP [cytosol] + H2O [cytosol] + N-desisopropyl-fluvastatin [cytosol] -> ADP [cytosol] + H+ [cytosol] + Pi [cytosol] + N-desisopropyl-fluvastatin [extracellular] Closed in the default model.

53. efflux of 31-O-Desmethyl,19-Hydroxy,37, 39-Epoxy-tacrolimus into bile
   ATP [cytosol] + H2O [cytosol] + 31-O-Desmethyl,19-Hydroxy,37, 39-Epoxy-tacrolimus [cytosol] -> ADP [cytosol] + H+ [cytosol] + Pi [cytosol] + 31-O-Desmethyl,19-Hydroxy,37, 39-Epoxy-tacrolimus [extracellular]
   Evidence: PMID 10348790, 17965516, 12190331, 7534100 Closed in the default model.

54. exit of 31-O-Desmethyl,19-Hydroxy,37, 39-Epoxy-tacrolimus into hepatic vein
   31-O-Desmethyl,19-Hydroxy,37, 39-Epoxy-tacrolimus [cytosol] -> 31-O-Desmethyl,19-Hydroxy,37, 39-Epoxy-tacrolimus [extracellular]
   Evidence: PMID 10348790, 17965516, 12190331, 7534100 Closed in the default model.

55. exit of des-isopropyl-dihydro-fluvastatin-tetranor-glucuronide into hepatic vein for excretion in urine
   des-isopropyl-dihydro-fluvastatin-tetranor-glucuronide [cytosol] -> des-isopropyl-dihydro-fluvastatin-tetranor-glucuronide [extracellular]
   Evidence: PMID 8104114, 11368292 Closed in the default model.

56. exit of des-isopropyl-dihydro-fluvastatin-tetranor into hepatic vein for excretion in urine
   des-isopropyl-dihydro-fluvastatin-tetranor [cytosol] -> des-isopropyl-dihydro-fluvastatin-tetranor [extracellular]
   Evidence: PMID 8104114, 11368292 Closed in the default model.

57. efflux of glucuronide-conjugate of 3-methoxy-acetaminophen into hepatic vein
   ATP [cytosol] + H2O [cytosol] + glucuronide-conjugate of 3-methoxy-acetaminophen [cytosol] -> ADP [cytosol] + H+ [cytosol] + Pi [cytosol] + glucuronide-conjugate of 3-methoxy-acetaminophen [extracellular]
   Evidence: PMID 1026559, 11215692 Closed in the default model.

58. efflux of glucuronide-thiomethyl-acetaminophen conjugate into hepatic vein
   ATP [cytosol] + H2O [cytosol] + glucuronide-thiomethyl-acetaminophen conjugate [cytosol] -> ADP [cytosol] + H+ [cytosol] + Pi [cytosol] + glucuronide-thiomethyl-acetaminophen conjugate [extracellular]
   Evidence: PMID 1026559, 11215692 Closed in the default model.

59. uptake of ibuprofen-R into hepatocytes
   urate [cytosol] + ibuprofen-R [extracellular] -> urate [extracellular] + ibuprofen-R [cytosol]
   Evidence: PMID 9918568, 21389119, 10462545, 18309312, 12883891 Closed in the default model.

60. thioesterification of ibuprofen_R in hepatocytes, EC 6.2.1.3
   ATP + CoA + ibuprofen-R -> AMP + PPi + ibuprofen-CoA-R form  (cytosol)
   Genes: ACSL1
   Evidence: PMID 10725307, 1859831, 8381432, 18988084

61. chiral conversion of R to S form of iburpofen in hepatocytes, EC 5.1.99.4
   ibuprofen-CoA-R form <-> ibuprofen-CoA-S form  (cytosol)
   Genes: AMACR
   Evidence: PMID 8381432, 19949916

62. hydrolysis of ibuprofen-CoA in hepatocytes, EC 3.1.2.2, 3.1.2.27, 3.1.2.-
   H2O + ibuprofen-CoA-S form -> CoA + H+ + ibuprofen-S  (cytosol)
   Genes: ACOT8 or ACOT2 or ACOT11 or ACOT4
   Evidence: PMID 9299485 Closed in the default model.

63. biliary excretion of ibuprofen from hepatocytes
   ATP [cytosol] + H2O [cytosol] + ibuprofen-S [cytosol] -> ADP [cytosol] + H+ [cytosol] + Pi [cytosol] + ibuprofen-S [extracellular]
   Evidence: PMID 20032540 Closed in the default model.

64. uptake of ibuprofen-S into hepatocytes
   urate [cytosol] + ibuprofen-S [extracellular] -> urate [extracellular] + ibuprofen-S [cytosol]
   Evidence: PMID 9918568, 21389119, 10462545, 18309312, 12883891 Closed in the default model.

65. IBUP_Sitr
   ibuprofen-S [cytosol] -> ibuprofen-S [endoplasmic reticulum] Closed in the default model.

66. glucuronidation of ibuprofen in hepatocytes, EC 2.4.1.17
   UDP-glucuronate + ibuprofen-S -> UDP + ibuprofen acyl glucuronide  (endoplasmic reticulum)
   Genes: UGT2B7 or UGT1A9 or UGT1A3
   Evidence: PMID 21862693, 11154740, 10836148, 20926620 Closed in the default model.

67. IBUPGLUCitr
   ibuprofen acyl glucuronide [endoplasmic reticulum] -> ibuprofen acyl glucuronide [cytosol] Closed in the default model.

68. release of iboprofen acyl glucuronides into the portal blood
   ATP [cytosol] + H2O [cytosol] + ibuprofen acyl glucuronide [cytosol] -> ADP [cytosol] + H+ [cytosol] + Pi [cytosol] + ibuprofen acyl glucuronide [extracellular]
   Evidence: PMID 19889793 Closed in the default model.

69. uptake of ibuprofen acyl glucuronide into hepatocytes
   ibuprofen acyl glucuronide [extracellular] -> ibuprofen acyl glucuronide [cytosol] Closed in the default model.

70. oxidation of S-ibuprofen to 1-hydroxy ibuprofen, EC 1.14.13.-
   H+ + NADPH + O2 + ibuprofen-S -> H2O + NADP+ + 1-hydroxy S-ibuprofen  (endoplasmic reticulum)
   Genes: CYP2C9
   Evidence: PMID 12296989 Closed in the default model.

71. glucuronidation of 1-hydroxy ibuprofen, EC 2.4.1.17
   UDP-glucuronate + 1-hydroxy S-ibuprofen -> UDP + 1-hydroxy S-ibuprofen-glucuronide  (endoplasmic reticulum)
   Genes: UGT2B7 or UGT1A9 or UGT1A3
   Evidence: PMID 9515184 Closed in the default model.

72. 1HIBUPGLUitr
   1-hydroxy S-ibuprofen-glucuronide [endoplasmic reticulum] -> 1-hydroxy S-ibuprofen-glucuronide [cytosol] Closed in the default model.

73. release of 1-hydroxy S-ibuprofen-glucuronide into hepatic vein
   1-hydroxy S-ibuprofen-glucuronide [cytosol] -> 1-hydroxy S-ibuprofen-glucuronide [extracellular]
   Evidence: PMID 9515184 Closed in the default model.

74. 1HIBUP_Sitr
   1-hydroxy S-ibuprofen [endoplasmic reticulum] -> 1-hydroxy S-ibuprofen [cytosol] Closed in the default model.

75. release of 1-hydroxy-ibuprofen into hepatic vein
   1-hydroxy S-ibuprofen [cytosol] -> 1-hydroxy S-ibuprofen [extracellular]
   Evidence: PMID 9515184 Closed in the default model.

76. oxidation of S-ibuprofen to 2-hydroxy-ibuprofen in heaptocytes, EC 1.14.13.-, 1.14.14.1
   H+ + NADPH + O2 + ibuprofen-S -> H2O + NADP+ + 2-hydroxy-S-ibuprofen  (endoplasmic reticulum)
   Genes: CYP2C9 or CYP2C8 or CYP3A4 or CYP2C19
   Evidence: PMID 9296349, 12296989, 18787056 Closed in the default model.

77. glucuronidation of S-2-hydroxy ibuprofen, EC 2.4.1.17
   UDP-glucuronate + 2-hydroxy-S-ibuprofen -> UDP + 2-hydroxy S-ibuprofen-glucuronide  (endoplasmic reticulum)
   Genes: UGT2B7 or UGT1A9 or UGT1A3
   Evidence: PMID 9515184 Closed in the default model.

78. 2HIBUPGLUC_Sitr
   2-hydroxy S-ibuprofen-glucuronide [endoplasmic reticulum] -> 2-hydroxy S-ibuprofen-glucuronide [cytosol] Closed in the default model.

79. release of 2-hydroxy S-ibuprofen-glucuronide into hepatic vein
   2-hydroxy S-ibuprofen-glucuronide [cytosol] -> 2-hydroxy S-ibuprofen-glucuronide [extracellular]
   Evidence: PMID 9515184 Closed in the default model.

80. 2HIBUP_Sitr
   2-hydroxy-S-ibuprofen [endoplasmic reticulum] -> 2-hydroxy-S-ibuprofen [cytosol] Closed in the default model.

81. release of S-2-hydroxy-ibuprofen into hepatic vein
   2-hydroxy-S-ibuprofen [cytosol] -> 2-hydroxy-S-ibuprofen [extracellular]
   Evidence: PMID 9515184 Closed in the default model.

82. oxidation of S-ibuprofen to 3-hydroxy-ibuprofen in heaptocytes, EC 1.14.13.-, 1.14.14.1
   H+ + NADPH + O2 + ibuprofen-S -> H2O + NADP+ + 3-hydroxy S-ibuprofen  (endoplasmic reticulum)
   Genes: CYP2C9 or CYP2C8 or CYP3A4 or CYP2C19
   Evidence: PMID 9296349, 18787056 Closed in the default model.

83. glucuronidation of S-3-hydroxy ibuprofen, EC 2.4.1.17
   UDP-glucuronate + 3-hydroxy S-ibuprofen -> UDP + 3-hydroxy S-ibuprofen-glucuronide  (endoplasmic reticulum)
   Genes: UGT2B7 or UGT1A9 or UGT1A3
   Evidence: PMID 9515184 Closed in the default model.

84. 3HIBUPGLUC_Sitr
   3-hydroxy S-ibuprofen-glucuronide [endoplasmic reticulum] -> 3-hydroxy S-ibuprofen-glucuronide [cytosol] Closed in the default model.

85. release of 3-hydroxy S-ibuprofen-glucuronide into hepatic vein
   3-hydroxy S-ibuprofen-glucuronide [cytosol] -> 3-hydroxy S-ibuprofen-glucuronide [extracellular]
   Evidence: PMID 9515184 Closed in the default model.

86. 3HIBUP_Sitr
   3-hydroxy S-ibuprofen [endoplasmic reticulum] -> 3-hydroxy S-ibuprofen [cytosol] Closed in the default model.

87. release of S-3-hydroxy-ibuprofen into hepatic vein
   3-hydroxy S-ibuprofen [cytosol] -> 3-hydroxy S-ibuprofen [extracellular]
   Evidence: PMID 9515184 Closed in the default model.

88. oxidation of S-3-hydroxy ibuprofen to S-carboxy ibuprofen, EC 1.14.13.-
   O2 + 3-hydroxy S-ibuprofen -> H+ + H2O + S-carboxy ibuprofen  (cytosol)
   Genes: CYP2C9
   Evidence: PMID 9515184, 12296989, 9296349 Closed in the default model.

89. release of S-carboxy ibuprofen into hepatic vein
   S-carboxy ibuprofen [cytosol] -> S-carboxy ibuprofen [extracellular]
   Evidence: PMID 9515184 Closed in the default model.

90. CARIBUP_Sitr
   S-carboxy ibuprofen [cytosol] -> S-carboxy ibuprofen [endoplasmic reticulum] Closed in the default model.

91. glucuronidation of S-carboxy ibuprofen, EC 2.4.1.17
   UDP-glucuronate + S-carboxy ibuprofen -> UDP + S-carboxy ibuprofen glucuronide  (endoplasmic reticulum)
   Genes: UGT2B7 or UGT1A9 or UGT1A3
   Evidence: PMID 9515184 Closed in the default model.

92. passive diffusion of ibuprofen_S
   ibuprofen-S [extracellular] -> ibuprofen-S [cytosol]
   Evidence: PMID 20726987 Closed in the default model.

93. taurine conjugation of S-ibuprofen
   taurine + ibuprofen-CoA-S form -> CoA + H+ + taurine conjugate of S-ibuprofen  (cytosol)

94. release of taurine conjugate of S-ibuprofen into hepatic vein
   taurine conjugate of S-ibuprofen [cytosol] <-> taurine conjugate of S-ibuprofen [extracellular]
   Evidence: PMID 9515184

95. passive diffusion of ibuprofen_R
   ibuprofen-R [extracellular] <-> ibuprofen-R [cytosol]
   Evidence: PMID 20726987

96. IBUP_Ritr
   ibuprofen-R [cytosol] -> ibuprofen-R [endoplasmic reticulum] Closed in the default model.

97. oxidation of R-ibuprofen to 2-hydroxy-ibuprofen in heaptocytes, EC 1.14.13.-, 1.14.14.1
   H+ + NADPH + O2 + ibuprofen-R -> H2O + NADP+ + 2-hydroxy-R-ibuprofen  (endoplasmic reticulum)
   Genes: CYP2C9 or CYP2C8 or CYP3A4 or CYP2C19
   Evidence: PMID 9296349, 18787056 Closed in the default model.

98. 2HIBUP_Ritr
   2-hydroxy-R-ibuprofen [endoplasmic reticulum] -> 2-hydroxy-R-ibuprofen [cytosol] Closed in the default model.

99. release of R-2-hydroxy-ibuprofen into hepatic vein
   2-hydroxy-R-ibuprofen [cytosol] -> 2-hydroxy-R-ibuprofen [extracellular]
   Evidence: PMID 9515184 Closed in the default model.

100. oxidation of R-ibuprofen to 3-hydroxy-ibuprofen in heaptocytes, EC 1.14.13.-, 1.14.14.1
   H+ + NADPH + O2 + ibuprofen-R -> H2O + NADP+ + 3-hydroxy R-ibuprofen  (endoplasmic reticulum)
   Genes: CYP2C9 or CYP2C8 or CYP3A4 or CYP2C19
   Evidence: PMID 9296349, 18787056 Closed in the default model.

101. 3HIBUP_Ritr
   3-hydroxy R-ibuprofen [endoplasmic reticulum] -> 3-hydroxy R-ibuprofen [cytosol] Closed in the default model.

102. release of R-3-hydroxy-ibuprofen into hepatic vein
   3-hydroxy R-ibuprofen [cytosol] -> 3-hydroxy R-ibuprofen [extracellular]
   Evidence: PMID 9515184 Closed in the default model.

103. oxidation of R-3-hydroxy ibuprofen to R-carboxy ibuprofen, EC 1.14.13.-
   O2 + 3-hydroxy R-ibuprofen -> H+ + H2O + R-carboxy ibuprofen  (cytosol)
   Genes: CYP2C9
   Evidence: PMID 9515184, 12296989, 9296349 Closed in the default model.

104. release of R-carboxy ibuprofen into hepatic vein
   R-carboxy ibuprofen [cytosol] -> R-carboxy ibuprofen [extracellular]
   Evidence: PMID 9515184 Closed in the default model.

105. uptake of Losartan-E3174 into hepatocytes via diffusion
   Losartan-E3174/ losartan-M6 [extracellular] -> Losartan-E3174/ losartan-M6 [cytosol]
   Evidence: PMID 16029066 Closed in the default model.

106. efflux of Losartan-N1-glucuronide into hepatic vein
   Losartan-N1-glucuronide [cytosol] -> Losartan-N1-glucuronide [extracellular]
   Evidence: PMID 9918907, 16029066, 9518174, 1352222 Closed in the default model.

107. efflux of Losartan-M1 into hepatic vein
   Losartan-M1 [cytosol] -> Losartan-M1 [extracellular]
   Evidence: PMID 9918907, 16029066, 9518174, 1352222 Closed in the default model.

108. efflux of Losartan-M2 into hepatic vein
   Losartan-M2 [cytosol] -> Losartan-M2 [extracellular]
   Evidence: PMID 9918907, 16029066, 9518174, 1352222 Closed in the default model.

109. efflux of Losartan-M4 (glucuronide derivative) into hepatic vein
   Losartan-M4 (glucuronide derivative) [cytosol] -> Losartan-M4 (glucuronide derivative) [extracellular]
   Evidence: PMID 9918907, 16029066, 9518174, 1352222 Closed in the default model.

110. efflux of Losartan-M5 into hepatic vein
   Losartan-M5 [cytosol] -> Losartan-M5 [extracellular]
   Evidence: PMID 9918907, 16029066, 9518174, 1352222 Closed in the default model.

111. uptake of Losartan-N2-glucuronide / Losartan-M7 into hepatocytes via diffusion
   Losartan-N2-glucuronide / Losartan-M7 [extracellular] -> Losartan-N2-glucuronide / Losartan-M7 [cytosol]
   Evidence: PMID 16029066 Closed in the default model.

112. efflux of N-desmethyl-rosuvastatin into bile
   ATP [cytosol] + H2O [cytosol] + N-desmethyl-rosuvastatin [cytosol] -> ADP [cytosol] + H+ [cytosol] + Pi [cytosol] + N-desmethyl-rosuvastatin [extracellular]
   Genes: ABCG2 Closed in the default model.

113. oxidation of nifepine to nitropyridine metabolite in hepatocytes
   NADP+ + nifedipine -> H+ + NADPH + Nitropyridine metabolite of nifedipine  (cytosol)
   Evidence: PMID 3203042, 12814972, 3609112 Closed in the default model.

114. exit of nitropyridine metabolite of nifedipine into portal vein
   Nitropyridine metabolite of nifedipine [cytosol] -> Nitropyridine metabolite of nifedipine [extracellular]
   Evidence: PMID 3203042 Closed in the default model.

115. NFDNPYitr
   Nitropyridine metabolite of nifedipine [cytosol] -> Nitropyridine metabolite of nifedipine [endoplasmic reticulum] Closed in the default model.

116. demethylation of nitropyridine metabolite of nifedipine in hepatocytes
   SAH + Nitropyridine metabolite of nifedipine -> SAM + acid metabolite of nifedipine  (endoplasmic reticulum)
   Evidence: PMID 3203042, 12814972, 3609112 Closed in the default model.

117. oxidation of acid metabolite of nifedipine in hepatocytes, EC 1.14.13.-, 1.14.14.1
   H+ + NADPH + O2 + acid metabolite of nifedipine -> H2O + NADP+ + hydroxy metabolite of nifedipine  (endoplasmic reticulum)
   Genes: CYP3A5 or CYP3A4
   Evidence: PMID 3203042, 12814972, 3609112 Closed in the default model.

118. NFDOHitr
   hydroxy metabolite of nifedipine [endoplasmic reticulum] -> hydroxy metabolite of nifedipine [cytosol] Closed in the default model.

119. lactonization of hydroxy metabolite of nifedipine in hepatocytes
   H+ + hydroxy metabolite of nifedipine -> H2O + lactone form of nifedipine  (cytosol)
   Evidence: PMID 3203042, 12814972, 3609112 Closed in the default model.

120. exit of lactone form of nifedipine into portal vein
   lactone form of nifedipine [cytosol] -> lactone form of nifedipine [extracellular]
   Evidence: PMID 3203042 Closed in the default model.

121. exit of hydroxy metabolite of nifedipine into portal vein
   hydroxy metabolite of nifedipine [cytosol] -> hydroxy metabolite of nifedipine [extracellular]
   Evidence: PMID 3203042 Closed in the default model.

122. NFDACitr
   acid metabolite of nifedipine [endoplasmic reticulum] -> acid metabolite of nifedipine [cytosol] Closed in the default model.

123. exit of acid metabolite of nifedipine into portal vein
   acid metabolite of nifedipine [cytosol] -> acid metabolite of nifedipine [extracellular]
   Evidence: PMID 3203042 Closed in the default model.

124. efflux of pitavastatin-M3 into bile
   ATP [cytosol] + H2O [cytosol] + pitavastatin-M3 [cytosol] -> ADP [cytosol] + H+ [cytosol] + Pi [cytosol] + pitavastatin-M3 [extracellular]
   Genes: ABCG2 Closed in the default model.

125. efflux of rosuvastatin-5S-lactone into bile
   ATP [cytosol] + H2O [cytosol] + rosuvastatin-5S-lactone [cytosol] -> ADP [cytosol] + H+ [cytosol] + Pi [cytosol] + rosuvastatin-5S-lactone [extracellular]
   Genes: ABCG2 Closed in the default model.

126. conversion of lactone to open acid form of rosuvastatin, EC 3.1.1.81
   2 H2O + rosuvastatin-5S-lactone -> 2 H+ + rosuvastatin  (cytosol)
   Genes: PON3
   Evidence: PMID 14693307, 11256847, 22108655, 11950779, 15801541 Closed in the default model.

127. efflux of rosuvastatin by BCRP from the enterocytes into lumen
   ATP [cytosol] + H2O [cytosol] + rosuvastatin [cytosol] -> ADP [cytosol] + H+ [cytosol] + Pi [cytosol] + rosuvastatin [extracellular]
   Genes: ABCG2 Closed in the default model.

128. uptake of rosuvastatin by enterocytes
   HCO3- [cytosol] + rosuvastatin [extracellular] -> HCO3- [extracellular] + rosuvastatin [cytosol]
   Genes: SLCO1A2 or SLCO2B1 Closed in the default model.

129. uptake of 2-hydroxy-atorvastatin-acid into hepatocytes
   HCO3- [cytosol] + 2-hydroxy-atorvastatin-acid / ortho-hydroxy-atorvastatin acid [extracellular] <-> HCO3- [extracellular] + 2-hydroxy-atorvastatin-acid / ortho-hydroxy-atorvastatin acid [cytosol]
   Genes: SLCO1B1 or SLCO2B1

130. uptake of 2-hydroxy-atorvastatin-lactone into hepatocytes
   HCO3- [cytosol] + 2-hydroxy-atorvastatin-lactone / ortho-hydroxy-atorvastatin lactone [extracellular] <-> HCO3- [extracellular] + 2-hydroxy-atorvastatin-lactone / ortho-hydroxy-atorvastatin lactone [cytosol]
   Genes: SLCO1B1 or SLCO2B1

131. uptake of 3-alpha-5-beta-dihydroxy pravastatin by hepatocytes
   HCO3- [cytosol] + 3'-alpha,5'beta-dihydroxy-pravastatin / 3'-alpha5'beta6'beta-trihydroxy pravastatin [extracellular] <-> HCO3- [extracellular] + 3'-alpha,5'beta-dihydroxy-pravastatin / 3'-alpha5'beta6'beta-trihydroxy pravastatin [cytosol]
   Genes: SLCO1B1 or SLCO2B1
   Evidence: PMID 17177112

132. uptake of 3-hydroxy pravastatin by hepatocytes
   HCO3- [cytosol] + 3'-S-hydroxy-pravastatin [extracellular] <-> HCO3- [extracellular] + 3'-S-hydroxy-pravastatin [cytosol]
   Genes: SLCO1B1 or SLCO2B1
   Evidence: PMID 17177112

133. uptake of 3-alpha-iso-pravastatin by hepatocytes
   HCO3- [cytosol] + 3-alpha-iso-pravastatin [extracellular] <-> HCO3- [extracellular] + 3-alpha-iso-pravastatin [cytosol]
   Genes: SLCO1B1 or SLCO2B1
   Evidence: PMID 17177112

134. uptake of 4-hydroxy-atorvastatin-acid into hepatocytes
   HCO3- [cytosol] + 4-hydroxy-atorvastatin-acid / para-hydroxy-atorvastatin acid [extracellular] <-> HCO3- [extracellular] + 4-hydroxy-atorvastatin-acid / para-hydroxy-atorvastatin acid [cytosol]
   Genes: SLCO1B1 or SLCO2B1

135. uptake of 4-hydroxy-atorvastatin-lactone into hepatocytes
   HCO3- [cytosol] + 4-hydroxy-atorvastatin-lactone / para-hydroxy-atorvastatin lactone [extracellular] <-> HCO3- [extracellular] + 4-hydroxy-atorvastatin-lactone / para-hydroxy-atorvastatin lactone [cytosol]
   Genes: SLCO1B1 or SLCO2B1

136. uptake of 6-epi-pravastatin by hepatocytes
   HCO3- [cytosol] + 6-epipravastatin [extracellular] <-> HCO3- [extracellular] + 6-epipravastatin [cytosol]
   Genes: SLCO1B1 or SLCO2B1
   Evidence: PMID 17177112

137. uptake of atorvastatin by enterocytes
   HCO3- [cytosol] + atorvastatin-acid [extracellular] <-> HCO3- [extracellular] + atorvastatin-acid [cytosol]
   Genes: SLCO2B1

138. uptake of atorvastatin-lactone into hepatocytes
   HCO3- [cytosol] + atorvastatin-lactone [extracellular] <-> HCO3- [extracellular] + atorvastatin-lactone [cytosol]
   Genes: SLCO1B1 or SLCO2B1

139. uptake of fluvastatin by enterocytes
   HCO3- [cytosol] + fluvastatin [extracellular] <-> HCO3- [extracellular] + fluvastatin [cytosol]
   Genes: SLCO2B1

140. uptake of pravastatin by enterocytes
   HCO3- [cytosol] + pravastatin [extracellular] <-> HCO3- [extracellular] + pravastatin [cytosol]
   Genes: SLCO2B1
   Evidence: PMID 12724351

141. uptake of simvastatin by hepatocytes
   HCO3- [cytosol] + simvastatin lactone form [extracellular] <-> HCO3- [extracellular] + simvastatin lactone form [cytosol]
   Genes: SLCO1B1
   Evidence: PMID 21245207, 19785645, 21942630

142. efflux of simvastatin by P-gp from the enterocytes into lumen, EC 3.6.3.44
   ATP [cytosol] + H2O [cytosol] + simvastatin lactone form [cytosol] -> ADP [cytosol] + H+ [cytosol] + Pi [cytosol] + simvastatin lactone form [extracellular]
   Genes: ABCB1
   Evidence: PMID 15616150

143. uptake of simvastatin by enterocytes
   simvastatin lactone form [extracellular] -> simvastatin lactone form [cytosol]
   Evidence: PMID 16714062 Closed in the default model.

Subsystem: Drug metabolism